De Novo Triacylglycerol Biosynthesis TG(14:0/14:0/22:5(4Z,7Z,10Z,13Z,16Z)) (SMP0063924, PW064934)

Organism: Mus musculus
Category: Metabolic

Description
A triglyceride (TG, triacylglycerol, TAG, or triacylglyceride) is an ester derived from glycerol and three fatty acids. Triglycerides are the main constituents of body fat in humans and other animals, as well as vegetable fat. They are also present in the blood to enable the bidirectional transference of adipose fat and blood glucose from the liver, and are a major component of human skin oils (Wikipedia). De novo biosynthesis of triglycerides is also known as the phosphatidic acid pathway, and it is mainly associated with the liver and adipose tissue. All membrane-localized enzymes are coloured dark green in the image. First, dihydroxyacetone phosphate (or glycerone phosphate) from glycolysis is used by the cytosolic enzyme glycerol-3-phosphate dehydrogenase [NAD(+)] to synthesize sn-glycerol 3-phosphate. Second, the mitochondrial outer membrane enzyme glycerol-3-phosphate acyltransferase esterifies an acyl-group to the sn-1 position of sn-glycerol 3-phosphate to form 1-acyl-sn-glycerol 3-phosphate (lysophosphatidic acid or LPA). The next three steps are localized to the endoplasmic reticulum membrane. The enzyme 1-acyl-sn-glycerol-3-phosphate acyltransferase converts LPA into phosphatidic acid (1,2-diacyl-sn-glycerol 3-phosphate) by esterifying an acyl-group to the sn-2 position of the glycerol backbone. Next, magnesium-dependent phosphatidate phosphatase catalyzes the conversion of phosphatidic acid into diacylglycerol. Last, the enzyme diacylglycerol O-acyltransferase synthesizes triacylglycerol from diacylglycerol and a fatty acyl-CoA.

Reactions
1. NADH + Dihydroxyacetone phosphate + Hydrogen Ion => NAD + Glycerol 3-phosphate; enzyme: Glycerol-3-phosphate dehydrogenase [NAD(+)], cytoplasmic (Gpd1)
2. Tetradecanoyl-CoA + Glycerol 3-phosphate => Coenzyme A + LPA(14:0/0:0); enzyme: Glycerol-3-phosphate acyltransferase 1, mitochondrial (Gpam)
3. Transport: LPA(14:0/0:0) [Mitochondrial Outer Membrane] => LPA(14:0/0:0) [Endoplasmic Reticulum Membrane]
4. LPA(14:0/0:0) + Tetradecanoyl-CoA => Coenzyme A + PA(14:0/14:0); enzyme: 1-acyl-sn-glycerol-3-phosphate acyltransferase beta (Agpat2)
5. PA(14:0/14:0) + Water => DG(14:0/14:0/0:0) + Phosphate; enzyme: Phosphatidate phosphatase LPIN1 (Lpin1)
6. DG(14:0/14:0/0:0) + Osbondoyl-CoA => Coenzyme A + TG(14:0/14:0/22:5(4Z,7Z,10Z,13Z,16Z)); enzyme: Diacylglycerol O-acyltransferase 1 (Dgat1)

Linked pathways
Glycolysis via Dihydroxyacetone phosphate

Proteins
Diacylglycerol O-acyltransferase 1 (Dgat1, Q9Z2A7); Glycerol-3-phosphate acyltransferase 1, mitochondrial (Gpam, Q61586); Phosphatidate phosphatase LPIN1 (Lpin1, Q91ZP3); 1-acyl-sn-glycerol-3-phosphate acyltransferase beta (Agpat2, Q8K3K7); Glycerol-3-phosphate dehydrogenase [NAD(+)], cytoplasmic (Gpd1, P13707)

Metabolites
Coenzyme A; DG(14:0/14:0/0:0); Dihydroxyacetone phosphate; Glycerol 3-phosphate; Hydrogen Ion; LPA(14:0/0:0); NAD; NADH; Osbondoyl-CoA; PA(14:0/14:0); Phosphate; TG(14:0/14:0/22:5(4Z,7Z,10Z,13Z,16Z)); Tetradecanoyl-CoA; Water